Cardiolipin Biosynthesis CL(i-12:0/i-13:0/i-17:0/21:0) (SMP0495876)

Organism: Mus musculus
Category: Metabolite Pathway / Metabolic

Summary:
Cardiolipin (CL) is an important component of the inner mitochondrial membrane where it constitutes about 20% of the total lipid composition. It is essential for the optimal function of numerous enzymes that are involved in mitochondrial energy metabolism (Wikipedia). Cardiolipin biosynthesis occurs mainly in the mitochondria, but there also exists an alternative synthesis route for CDP-diacylglycerol that takes place in the endoplasmic reticulum. This second route may supplement this pathway. All membrane-localized enzymes are coloured dark green in the image. First, dihydroxyacetone phosphate (or glycerone phosphate) from glycolysis is used by the cytosolic enzyme glycerol-3-phosphate dehydrogenase [NAD(+)] to synthesize sn-glycerol 3-phosphate. Second, the mitochondrial outer membrane enzyme glycerol-3-phosphate acyltransferase esterifies an acyl-group to the sn-1 position of sn-glycerol 3-phosphate to form 1-acyl-sn-glycerol 3-phosphate (lysophosphatidic acid or LPA). Third, the enzyme 1-acyl-sn-glycerol-3-phosphate acyltransferase converts LPA into phosphatidic acid (PA or 1,2-diacyl-sn-glycerol 3-phosphate) by esterifying an acyl-group to the sn-2 position of the glycerol backbone. PA is then transferred to the inner mitochondrial membrane to continue cardiolipin synthesis. Fourth, magnesium-dependent phosphatidate cytidylyltransferase catalyzes the conversion of PA into CDP-diacylglycerol. Fifth, CDP-diacylglycerol--glycerol-3-phosphate 3-phosphatidyltransferase synthesizes phosphatidylglycerophosphate (PGP). Sixth, phosphatidylglycerophosphatase and protein-tyrosine phosphatase dephosphorylates PGP to form phosphatidylglycerol (PG). Last, cardiolipin synthase catalyzes the synthesis of cardiolipin by transferring a phosphatidyl group from a second CDP-diacylglycerol to PG. It requires a divalent metal cation cofactor.

Reactions among these elements:
1. Dihydroxyacetone phosphate + NADH => Glycerol 3-phosphate + NAD; catalysed by Glycerol-3-phosphate dehydrogenase [NAD(+)], cytoplasmic (Gpd1)
2. Isododecanoyl-CoA + Glycerol 3-phosphate => Coenzyme A + LysoPA(i-12:0/0:0); catalysed by Glycerol-3-phosphate acyltransferase
3. LysoPA(i-12:0/0:0) + Isotridecanoyl-CoA => PA(i-12:0/i-13:0) + Coenzyme A; catalysed by 1-Acyl-sn-glycerol-3-phosphate acyltransferase epsilon
4. Cytidine triphosphate + PA(i-12:0/i-13:0) => Pyrophosphate + CDP-DG(i-12:0/i-13:0); catalysed by Phosphatidate cytidylyltransferase 2
5. CDP-DG(i-12:0/i-13:0) + Glycerol 3-phosphate => PGP(i-12:0/i-13:0) + Cytidine monophosphate; catalysed by CDP-diacylglycerol--glycerol-3-phosphate 3-phosphatidyltransferase, mitochondrial

Proteins:
Glycerol-3-phosphate dehydrogenase [NAD(+)], cytoplasmic (Gpd1, P13707); Glycerol-3-phosphate dehydrogenase [NAD(+)], cytoplasmic (Gpd1, Q5DTS5); 1-Acyl-sn-glycerol-3-phosphate acyltransferase epsilon (Agpat5, Q9D1E8); 1-acyl-sn-glycerol-3-phosphate acyltransferase epsilon (Agpat5, Q8CGN6); Phosphatidate cytidylyltransferase 2 (Cds2, Q99L43); Phosphatidate cytidylyltransferase 2 (Cds2, Q6NSU1); CDP-diacylglycerol--glycerol-3-phosphate 3-phosphatidyltransferase, mitochondrial (Pgs1, Q8BHF7); CDP-diacylglycerol--glycerol-3-phosphate 3-phosphatidyltransferase, mitochondrial (Pgs1, Q8R4R7); Phosphatidylglycerophosphatase and protein-tyrosine phosphatase 1 (Ptpmt1, Q66GT5); Phosphatidylglycerophosphatase and protein-tyrosine phosphatase 1 (Ptpmt1, Q9D622); Glycerol-3-phosphate acyltransferase; Cardiolipin synthase

Genes in the diagram:
Gpam, Crls1

Metabolites:
CDP-DG(i-12:0/i-13:0); Coenzyme A; Cytidine monophosphate; Cytidine triphosphate; Dihydroxyacetone phosphate; Glycerol 3-phosphate; Hydrogen Ion; Isododecanoyl-CoA; Isotridecanoyl-CoA; LysoPA(i-12:0/0:0); NAD; NADH; PA(i-12:0/i-13:0); PG(16:0/16:0); PGP(i-12:0/i-13:0); Phosphate; Pyrophosphate; Water

References:
PMID 3027100, PMID 3755721, PMID 3015943, PMID 1721057, PMID 16682971, PMID 16141072